A KEGG organism pathway
Organism: Chryseobacterium nakagawai (Prokaryotes > Bacteria > Bacteroidota > Chryseobacterium) (part 1 of 2)
The steps and any description are KEGG's general ones. This genome's genes are matched to them by orthology.

Reaction sequence 1:
Step 1: Pyruvate <=> (S)-2-Acetolactate. (S)-2-Acetolactate + CO2 <=> 2 Pyruvate (R00226, EC 2.2.1.6). Catalysed by acetolactate synthase I/II/III large subunit: ilvB (EG343_22260); acetolactate synthase I/III small subunit: EG343_22265.
Step 2: (S)-2-Acetolactate <=> 3-Hydroxy-3-methyl-2-oxobutanoic acid (R05071, EC 1.1.1.86). Catalysed by ketol-acid reductoisomerase: ilvC (EG343_22270).
Step 3: 3-Hydroxy-3-methyl-2-oxobutanoic acid <=> (R)-2,3-Dihydroxy-3-methylbutanoate. (R)-2,3-Dihydroxy-3-methylbutanoate + NADP+ <=> 3-Hydroxy-3-methyl-2-oxobutanoic acid + NADPH + H+ (R04440, EC 1.1.1.86). Catalysed by ketol-acid reductoisomerase: ilvC.
- Alternative to steps 2-3: (S)-2-Acetolactate => (R)-2,3-Dihydroxy-3-methylbutanoate. (R)-2,3-Dihydroxy-3-methylbutanoate + NADP+ <=> (S)-2-Acetolactate + NADPH + H+ (R04439, EC 1.1.1.86). Catalysed by ketol-acid reductoisomerase: ilvC.
Step 4: (R)-2,3-Dihydroxy-3-methylbutanoate <=> 3-Methyl-2-oxobutanoic acid. (R)-2,3-Dihydroxy-3-methylbutanoate <=> 3-Methyl-2-oxobutanoic acid + H2O (R04441, EC 4.2.1.9). Catalysed by dihydroxy-acid dehydratase: ilvD (EG343_22255).
Step 5: 3-Methyl-2-oxobutanoic acid <=> L-Valine. L-Valine + 2-Oxoglutarate <=> 3-Methyl-2-oxobutanoic acid + L-Glutamate (R01214, EC 2.6.1.42). Catalysed by branched-chain amino acid aminotransferase: ilvE (EG343_22250), EG343_25365.
Step 6: New starting compound: 2-Oxobutanoate <=> (S)-2-Aceto-2-hydroxybutanoate. Pyruvate + 2-Oxobutanoate <=> (S)-2-Aceto-2-hydroxybutanoate + CO2 (R08648, EC 2.2.1.6). Catalysed by acetolactate synthase I/II/III large subunit: ilvB; acetolactate synthase I/III small subunit: EG343_22265.
Step 7: (S)-2-Aceto-2-hydroxybutanoate <=> (R)-3-Hydroxy-3-methyl-2-oxopentanoate (R05069, EC 1.1.1.86). Catalysed by ketol-acid reductoisomerase: ilvC.
Step 8: (R)-3-Hydroxy-3-methyl-2-oxopentanoate <=> (R)-2,3-Dihydroxy-3-methylpentanoate. (R)-2,3-Dihydroxy-3-methylpentanoate + NADP+ <=> (R)-3-Hydroxy-3-methyl-2-oxopentanoate + NADPH + H+ (R05068, EC 1.1.1.86). Catalysed by ketol-acid reductoisomerase: ilvC.
Step 9: (R)-2,3-Dihydroxy-3-methylpentanoate <=> (S)-3-Methyl-2-oxopentanoic acid. (R)-2,3-Dihydroxy-3-methylpentanoate <=> (S)-3-Methyl-2-oxopentanoic acid + H2O (R05070, EC 4.2.1.9). Catalysed by dihydroxy-acid dehydratase: ilvD.
Step 10: (S)-3-Methyl-2-oxopentanoic acid <=> L-Isoleucine. L-Isoleucine + 2-Oxoglutarate <=> (S)-3-Methyl-2-oxopentanoic acid + L-Glutamate (R02199, EC 2.6.1.42). Catalysed by branched-chain amino acid aminotransferase: ilvE, EG343_25365.

Reaction sequence 2:
Step 1: 5-Phospho-alpha-D-ribose 1-diphosphate <=> 1-(5-Phospho-D-ribosyl)-ATP. 1-(5-Phospho-D-ribosyl)-ATP + Diphosphate <=> ATP + 5-Phospho-alpha-D-ribose 1-diphosphate (R01071, EC 2.4.2.17). Catalysed by ATP phosphoribosyltransferase: EG343_00895.
Step 2: 1-(5-Phospho-D-ribosyl)-ATP <=> Phosphoribosyl-AMP. 1-(5-Phospho-D-ribosyl)-ATP + H2O <=> Phosphoribosyl-AMP + Diphosphate (R04035, EC 3.6.1.31). Catalysed by phosphoribosyl-AMP cyclohydrolase / phosphoribosyl-ATP pyrophosphohydrolase: EG343_00930.
Step 3: Phosphoribosyl-AMP <=> 5-(5-Phospho-D-ribosylaminoformimino)-1-(5-phosphoribosyl)-imidazole-4-carboxamide. Phosphoribosyl-AMP + H2O <=> 5-(5-Phospho-D-ribosylaminoformimino)-1-(5-phosphoribosyl)-imidazole-4-carboxamide (R04037, EC 3.5.4.19). Catalysed by phosphoribosyl-AMP cyclohydrolase / phosphoribosyl-ATP pyrophosphohydrolase: EG343_00930.
Step 4: 5-(5-Phospho-D-ribosylaminoformimino)-1-(5-phosphoribosyl)-imidazole-4-carboxamide <=> N-(5'-Phospho-D-1'-ribulosylformimino)-5-amino-1-(5''-phospho-D-ribosyl)-4-imidazolecarboxamide (R04640, EC 5.3.1.16). Catalysed by phosphoribosylformimino-5-aminoimidazole carboxamide ribotide isomerase: hisA (EG343_00920).
Step 5: N-(5'-Phospho-D-1'-ribulosylformimino)-5-amino-1-(5''-phospho-D-ribosyl)-4-imidazolecarboxamide <=> D-erythro-1-(Imidazol-4-yl)glycerol 3-phosphate. N-(5'-Phospho-D-1'-ribulosylformimino)-5-amino-1-(5''-phospho-D-ribosyl)-4-imidazolecarboxamide + L-Glutamine <=> D-erythro-1-(Imidazol-4-yl)glycerol 3-phosphate + 1-(5'-Phosphoribosyl)-5-amino-4-imidazolecarboxamide + L-Glutamate (R04558, EC 4.3.2.10). Catalysed by imidazole glycerol-phosphate synthase subunit HisF: hisF (EG343_00925); imidazole glycerol-phosphate synthase subunit HisH: hisH (EG343_00915).
Step 6: D-erythro-1-(Imidazol-4-yl)glycerol 3-phosphate <=> 3-(Imidazol-4-yl)-2-oxopropyl phosphate. D-erythro-1-(Imidazol-4-yl)glycerol 3-phosphate <=> 3-(Imidazol-4-yl)-2-oxopropyl phosphate + H2O (R03457, EC 4.2.1.19). Catalysed by imidazoleglycerol-phosphate dehydratase / histidinol-phosphatase: hisB (EG343_00910).
Step 7: 3-(Imidazol-4-yl)-2-oxopropyl phosphate <=> L-Histidinol phosphate. L-Histidinol phosphate + 2-Oxoglutarate <=> 3-(Imidazol-4-yl)-2-oxopropyl phosphate + L-Glutamate (R03243, EC 2.6.1.9). Catalysed by histidinol-phosphate aminotransferase: hisC (EG343_00905).
Step 8: L-Histidinol phosphate <=> L-Histidinol. L-Histidinol phosphate + H2O <=> L-Histidinol + Orthophosphate (R03013, EC 3.1.3.15). Catalysed by imidazoleglycerol-phosphate dehydratase / histidinol-phosphatase: hisB.
Step 9: L-Histidinol <=> L-Histidinal. L-Histidinol + NAD+ <=> L-Histidinal + NADH + H+ (R03012, EC 1.1.1.23). Catalysed by histidinol dehydrogenase: hisD (EG343_00900).
Step 10: L-Histidinal <=> L-Histidine. L-Histidinal + H2O + NAD+ <=> L-Histidine + NADH + H+ (R01163, EC 1.1.1.23). Catalysed by histidinol dehydrogenase: hisD.

Reaction sequence 3:
Step 1: L-Glutamate <=> L-Glutamyl-tRNA(Glu). tRNA(Glu) + L-Glutamate + ATP <=> L-Glutamyl-tRNA(Glu) + Diphosphate + AMP (R05578, EC 6.1.1.17, 6.1.1.24). Catalysed by glutamyl-tRNA synthetase: gltX (EG343_11870).
Step 2: L-Glutamyl-tRNA(Glu) <=> (S)-4-Amino-5-oxopentanoate. L-Glutamyl-tRNA(Glu) + NADPH + H+ <=> (S)-4-Amino-5-oxopentanoate + tRNA(Glu) + NADP+ (R04109, EC 1.2.1.70). Catalysed by glutamyl-tRNA reductase: hemA (EG343_15050).
Step 3: (S)-4-Amino-5-oxopentanoate <=> 5-Aminolevulinate. 5-Aminolevulinate <=> (S)-4-Amino-5-oxopentanoate (R02272, EC 5.4.3.8). Catalysed by glutamate-1-semialdehyde 2,1-aminomutase: hemL (EG343_07690).
Step 4: 5-Aminolevulinate <=> Porphobilinogen. 2 5-Aminolevulinate <=> Porphobilinogen + 2 H2O (R00036, EC 4.2.1.24). Catalysed by porphobilinogen synthase: hemB (EG343_08325).
Step 5: Porphobilinogen <=> Hydroxymethylbilane. 4 Porphobilinogen + H2O <=> Hydroxymethylbilane + 4 Ammonia (R00084, EC 2.5.1.61). Catalysed by hydroxymethylbilane synthase: EG343_15045.
Step 6: Hydroxymethylbilane <=> Uroporphyrinogen III. Hydroxymethylbilane <=> Uroporphyrinogen III + H2O (R03165, EC 4.2.1.75). Catalysed by uroporphyrinogen-III synthase: EG343_15040, EG343_15420.
Step 7: Uroporphyrinogen III <=> Coproporphyrinogen III. Uroporphyrinogen III <=> Coproporphyrinogen III + 4 CO2 (R03197, EC 4.1.1.37). Catalysed by uroporphyrinogen decarboxylase: hemE (EG343_15035).
Step 8: Coproporphyrinogen III <=> Protoporphyrinogen IX. Coproporphyrinogen III + 2 S-Adenosyl-L-methionine <=> Protoporphyrinogen IX + 2 CO2 + 2 L-Methionine + 2 5'-Deoxyadenosine (R06895, EC 1.3.98.3). Catalysed by oxygen-independent coproporphyrinogen III oxidase: hemN (EG343_23705).
Step 9: Protoporphyrinogen IX => Protoporphyrin. Protoporphyrinogen IX + 3 Acceptor <=> Protoporphyrin + 3 Reduced acceptor (R12605, EC 1.3.99.-). Catalysed by protoporphyrinogen IX oxidase: EG343_22890.
Step 10: Protoporphyrin <=> Heme. Protoporphyrin + Fe2+ <=> Heme + 2 H+ (R00310, EC 4.98.1.1). Catalysed by protoporphyrin/coproporphyrin ferrochelatase: EG343_00420, EG343_09470, EG343_20565.

Reaction sequence 4:
Step 1: L-Glutamyl-tRNA(Glu) <=> (S)-4-Amino-5-oxopentanoate. Reaction R04109 (hemA), as in step 2 of reaction sequence 3.
Step 2: (S)-4-Amino-5-oxopentanoate <=> 5-Aminolevulinate. Reaction R02272 (hemL), as in step 3 of reaction sequence 3.
Step 3: 5-Aminolevulinate <=> Porphobilinogen. Reaction R00036 (hemB), as in step 4 of reaction sequence 3.
Step 4: Porphobilinogen <=> Hydroxymethylbilane. Reaction R00084 (EG343_15045), as in step 5 of reaction sequence 3.
Step 5: Hydroxymethylbilane <=> Uroporphyrinogen III. Reaction R03165 (EG343_15040, EG343_15420), as in step 6 of reaction sequence 3.
Step 6: Uroporphyrinogen III <=> Precorrin 2. 2 S-Adenosyl-L-methionine + Uroporphyrinogen III <=> 2 S-Adenosyl-L-homocysteine + Precorrin 2 (R03194, EC 2.1.1.107). Catalysed by uroporphyrin-III C-methyltransferase / precorrin-2 dehydrogenase / sirohydrochlorin ferrochelatase: cobA (EG343_01825).
Step 7: Precorrin 2 <=> Sirohydrochlorin. Precorrin 2 + NAD+ <=> Sirohydrochlorin + NADH + H+ (R03947, EC 1.3.1.76). Catalysed by uroporphyrin-III C-methyltransferase / precorrin-2 dehydrogenase / sirohydrochlorin ferrochelatase: cobA.
Step 8: Sirohydrochlorin <=> Siroheme. Siroheme + 2 H+ <=> Fe2+ + Sirohydrochlorin (R02864, EC 4.99.1.4). Catalysed by uroporphyrin-III C-methyltransferase / precorrin-2 dehydrogenase / sirohydrochlorin ferrochelatase: cobA.

Reaction sequence 5:
Step 1: Chorismate <=> Anthranilate. Chorismate + Ammonia <=> Anthranilate + Pyruvate + H2O (R00985, EC 4.1.3.27). Catalysed by anthranilate synthase component I: EG343_23095; anthranilate synthase component II: EG343_23090. Alternatively: Chorismate + L-Glutamine <=> Anthranilate + Pyruvate + L-Glutamate (R00986, EC 4.1.3.27). Catalysed by anthranilate synthase component I: EG343_23095; anthranilate synthase component II: EG343_23090.
Step 2: Anthranilate <=> N-(5-Phospho-D-ribosyl)anthranilate. N-(5-Phospho-D-ribosyl)anthranilate + Diphosphate <=> Anthranilate + 5-Phospho-alpha-D-ribose 1-diphosphate (R01073, EC 2.4.2.18). Catalysed by anthranilate phosphoribosyltransferase: trpD (EG343_23085).
Step 3: N-(5-Phospho-D-ribosyl)anthranilate <=> 1-(2-Carboxyphenylamino)-1-deoxy-D-ribulose 5-phosphate (R03509, EC 5.3.1.24). Catalysed by phosphoribosylanthranilate isomerase: EG343_23075.
Step 4: 1-(2-Carboxyphenylamino)-1-deoxy-D-ribulose 5-phosphate <=> Indoleglycerol phosphate. 1-(2-Carboxyphenylamino)-1-deoxy-D-ribulose 5-phosphate <=> Indoleglycerol phosphate + CO2 + H2O (R03508, EC 4.1.1.48). Catalysed by indole-3-glycerol phosphate synthase: trpC (EG343_23080).
Step 5: Indoleglycerol phosphate <=> L-Tryptophan. L-Serine + Indoleglycerol phosphate <=> L-Tryptophan + D-Glyceraldehyde 3-phosphate + H2O (R02722, EC 4.2.1.20). Catalysed by tryptophan synthase alpha chain: EG343_23055; tryptophan synthase beta chain: trpB (EG343_23060).

Reaction sequence 6:
Step 1: Acetyl-CoA + Oxaloacetate <=> Citrate. Citrate + CoA <=> Acetyl-CoA + H2O + Oxaloacetate (R00351, EC 2.3.3.1, 2.3.3.5). Catalysed by citrate synthase: EG343_16615; 2-methylcitrate synthase: EG343_05795.
Step 2: Citrate <=> cis-Aconitate. Citrate <=> cis-Aconitate + H2O (R01325, EC 4.2.1.3). Catalysed by aconitate hydratase: EG343_12660; aconitate hydratase 2 / 2-methylisocitrate dehydratase: EG343_12655.
Step 3: cis-Aconitate <=> Isocitrate. Isocitrate <=> cis-Aconitate + H2O (R01900, EC 4.2.1.3). Catalysed by aconitate hydratase: EG343_12660; aconitate hydratase 2 / 2-methylisocitrate dehydratase: EG343_12655.
Step 4: Isocitrate <=> Glyoxylate. Isocitrate <=> Succinate + Glyoxylate (R00479, EC 4.1.3.1). Catalysed by isocitrate/methylisocitrate lyase: aceA (EG343_09140).
Step 5: Acetyl-CoA + Glyoxylate <=> (S)-Malate. (S)-Malate + CoA <=> Acetyl-CoA + H2O + Glyoxylate (R00472, EC 2.3.3.9). Catalysed by malate synthase: aceB (EG343_09145).
Step 6: (S)-Malate <=> Oxaloacetate. (S)-Malate + NAD+ <=> Oxaloacetate + NADH + H+ (R00342, EC 1.1.1.37). Catalysed by malate dehydrogenase: EG343_07925.

Reaction sequence 7:
Step 1: L-Aspartate <=> 4-Phospho-L-aspartate. ATP + L-Aspartate <=> ADP + 4-Phospho-L-aspartate (R00480, EC 2.7.2.4). Catalysed by aspartate kinase: EG343_07345; bifunctional aspartokinase / homoserine dehydrogenase 1: EG343_09575, EG343_16765.
Step 2: 4-Phospho-L-aspartate <=> L-Aspartate 4-semialdehyde. L-Aspartate 4-semialdehyde + Orthophosphate + NADP+ <=> 4-Phospho-L-aspartate + NADPH + H+ (R02291, EC 1.2.1.11). Catalysed by aspartate-semialdehyde dehydrogenase: EG343_15605.
Step 3: L-Aspartate 4-semialdehyde <=> L-Homoserine. L-Homoserine + NAD+ <=> L-Aspartate 4-semialdehyde + NADH + H+ (R01773, EC 1.1.1.3). Catalysed by bifunctional aspartokinase / homoserine dehydrogenase 1: EG343_09575, EG343_16765. Alternatively: L-Homoserine + NADP+ <=> L-Aspartate 4-semialdehyde + NADPH + H+ (R01775, EC 1.1.1.3). Catalysed by bifunctional aspartokinase / homoserine dehydrogenase 1: EG343_09575, EG343_16765.
Step 4: L-Homoserine <=> O-Phospho-L-homoserine. ATP + L-Homoserine <=> ADP + O-Phospho-L-homoserine (R01771, EC 2.7.1.39). Catalysed by homoserine kinase: EG343_09580.
Step 5: O-Phospho-L-homoserine <=> L-Threonine. O-Phospho-L-homoserine + H2O <=> L-Threonine + Orthophosphate (R01466, EC 4.2.3.1). Catalysed by threonine synthase: EG343_09585.

Reaction sequence 8 (genes listed for only part of it):
Step 1: Geranylgeranyl diphosphate <=> Prephytoene diphosphate. 2 Geranylgeranyl diphosphate <=> Diphosphate + Prephytoene diphosphate (R02065, EC 2.5.1.32). Catalysed by 15-cis-phytoene synthase: EG343_20540.
Step 2: Prephytoene diphosphate <=> 15-cis-Phytoene. Prephytoene diphosphate <=> Diphosphate + 15-cis-Phytoene (R04218, EC 2.5.1.32). Catalysed by 15-cis-phytoene synthase: EG343_20540.
Step 3: 15-cis-Phytoene <=> 15,9'-dicis-Phytofluene. Reaction R09653. No gene is listed for this step.
Step 4: 15,9'-dicis-Phytofluene <=> 9,15,9'-tricis-zeta-Carotene. Reaction R09654. No gene is listed for this step.
Step 5: 9,15,9'-tricis-zeta-Carotene <=> 9,9'-dicis-zeta-Carotene. Reaction R09655. No gene is listed for this step.
Step 6: 9,9'-dicis-zeta-Carotene <=> 7,9,9'-tricis-Neurosporene. Reaction R09656. No gene is listed for this step.
Step 7: 7,9,9'-tricis-Neurosporene <=> 7,9,7',9'-tetracis-Lycopene. Reaction R09658. No gene is listed for this step.
Step 8: 7,9,7',9'-tetracis-Lycopene <=> Lycopene. Reaction R07512. No gene is listed for this step.
Step 9: From the product of step 2: 15-cis-Phytoene <=> all-trans-Phytofluene. 15-cis-Phytoene + Acceptor <=> all-trans-Phytofluene + Reduced acceptor (R09692, EC 1.3.99.28, 1.3.99.29, 1.3.99.31). Catalysed by phytoene desaturase: crtI (EG343_20535).
Step 10: all-trans-Phytofluene <=> all-trans-zeta-Carotene. all-trans-Phytofluene + Acceptor <=> all-trans-zeta-Carotene + Reduced acceptor (R04787, EC 1.3.99.28, 1.3.99.29, 1.3.99.31). Catalysed by phytoene desaturase: crtI.
Step 11: all-trans-zeta-Carotene <=> all-trans-Neurosporene. all-trans-zeta-Carotene + Reduced acceptor + Oxygen <=> all-trans-Neurosporene + 2 H2O + Acceptor (R04798, EC 1.3.99.26, 1.3.99.28, 1.3.99.31). Catalysed by phytoene desaturase: crtI.
Step 12: all-trans-Neurosporene <=> Lycopene. all-trans-Neurosporene + Reduced acceptor + Oxygen <=> Lycopene + Acceptor + 2 H2O (R04800, EC 1.3.99.26, 1.3.99.31). Catalysed by phytoene desaturase: crtI.

Reaction sequence 9:
Step 1: L-Valine <=> 3-Methyl-2-oxobutanoic acid. Reaction R01214 (ilvE, EG343_25365), as in step 5 of reaction sequence 1.
Step 2: 3-Methyl-2-oxobutanoic acid <=> 2-Dehydropantoate. 5,10-Methylenetetrahydrofolate + 3-Methyl-2-oxobutanoic acid + H2O <=> Tetrahydrofolate + 2-Dehydropantoate (R01226, EC 2.1.2.11). Catalysed by 3-methyl-2-oxobutanoate hydroxymethyltransferase: panB (EG343_12720).
Step 3: 2-Dehydropantoate <=> (R)-Pantoate. (R)-Pantoate + NADP+ <=> 2-Dehydropantoate + NADPH + H+ (R02472, EC 1.1.1.169). Catalysed by 2-dehydropantoate 2-reductase: EG343_24505.
Step 4: New starting compound: L-Aspartate <=> beta-Alanine. L-Aspartate <=> beta-Alanine + CO2 (R00489, EC 4.1.1.11). Catalysed by aspartate 1-decarboxylase: EG343_08915.
Step 5: (R)-Pantoate + beta-Alanine <=> Pantothenate. ATP + (R)-Pantoate + beta-Alanine <=> AMP + Diphosphate + Pantothenate (R02473, EC 6.3.2.1). Catalysed by pantoate--beta-alanine ligase: EG343_18635.

Reaction sequence 10:
Step 1: 3-Methyl-2-oxobutanoic acid + Acetyl-CoA <=> alpha-Isopropylmalate. alpha-Isopropylmalate + CoA <=> Acetyl-CoA + 3-Methyl-2-oxobutanoic acid + H2O (R01213, EC 2.3.3.13). Catalysed by 2-isopropylmalate synthase: EG343_01110.
Step 2: alpha-Isopropylmalate <=> (2R,3S)-3-Isopropylmalate. alpha-Isopropylmalate <=> 2-Isopropylmaleate + H2O (R03968, EC 4.2.1.33). Catalysed by 3-isopropylmalate/(R)-2-methylmalate dehydratase large subunit: leuC (EG343_01115); 3-isopropylmalate/(R)-2-methylmalate dehydratase small subunit: leuD (EG343_01120). Then: (2R,3S)-3-Isopropylmalate <=> 2-Isopropylmaleate + H2O (R04001, EC 4.2.1.33). Catalysed by 3-isopropylmalate/(R)-2-methylmalate dehydratase large subunit: leuC; 3-isopropylmalate/(R)-2-methylmalate dehydratase small subunit: leuD.
Step 3: (2R,3S)-3-Isopropylmalate => 4-Methyl-2-oxopentanoate. (2R,3S)-3-Isopropylmalate + NAD+ <=> (2S)-2-Isopropyl-3-oxosuccinate + NADH + H+ (R04426, EC 1.1.1.85). Catalysed by 3-isopropylmalate dehydrogenase: leuB (EG343_01125). Then: 4-Methyl-2-oxopentanoate + CO2 <=> (2S)-2-Isopropyl-3-oxosuccinate (R01652). Non-enzymatic.

Reaction sequence 11:
Step 1: D-Glucose 1-phosphate <=> dTDP-glucose. dTTP + D-Glucose 1-phosphate <=> Diphosphate + dTDP-glucose (R02328, EC 2.7.7.24). Catalysed by glucose-1-phosphate thymidylyltransferase: rfbA (EG343_15940), EG343_16985.
Step 2: dTDP-glucose <=> dTDP-4-oxo-6-deoxy-D-glucose. dTDP-glucose <=> dTDP-4-oxo-6-deoxy-D-glucose + H2O (R06513, EC 4.2.1.46). Catalysed by dTDP-glucose 4,6-dehydratase: rfbB (EG343_15945).
Step 3: dTDP-4-oxo-6-deoxy-D-glucose <=> dTDP-4-dehydro-beta-L-rhamnose (R06514, EC 5.1.3.13). Catalysed by dTDP-4-dehydrorhamnose 3,5-epimerase: rfbC (EG343_08425).
Step 4: dTDP-4-dehydro-beta-L-rhamnose <=> dTDP-L-rhamnose. dTDP-L-rhamnose + NADP+ <=> dTDP-4-dehydro-beta-L-rhamnose + NADPH + H+ (R02777, EC 1.1.1.133). Catalysed by dTDP-4-dehydrorhamnose reductase: rfbD (EG343_12245).

Reaction sequence 12:
Step 1: Dimethylallyl diphosphate + Isopentenyl diphosphate <=> Geranyl diphosphate. Dimethylallyl diphosphate + Isopentenyl diphosphate <=> Diphosphate + Geranyl diphosphate (R01658, EC 2.5.1.1). Catalysed by geranylgeranyl diphosphate synthase, type II: EG343_19825.
Step 2: Geranyl diphosphate + Isopentenyl diphosphate <=> trans,trans-Farnesyl diphosphate. Geranyl diphosphate + Isopentenyl diphosphate <=> Diphosphate + trans,trans-Farnesyl diphosphate (R02003, EC 2.5.1.10). Catalysed by geranylgeranyl diphosphate synthase, type II: EG343_19825.
Step 3: trans,trans-Farnesyl diphosphate + Isopentenyl diphosphate <=> Geranylgeranyl diphosphate. trans,trans-Farnesyl diphosphate + Isopentenyl diphosphate <=> Diphosphate + Geranylgeranyl diphosphate (R02061, EC 2.5.1.29). Catalysed by geranylgeranyl diphosphate synthase, type II: EG343_19825.

Reaction sequence 13:
Step 1: L-Serine <=> O-Acetyl-L-serine. L-Serine + Acetyl-CoA <=> O-Acetyl-L-serine + CoA (R00586, EC 2.3.1.30). Catalysed by serine O-acetyltransferase: EG343_01815, EG343_15760.
Step 2: O-Acetyl-L-serine + Hydrogen sulfide <=> L-Cysteine. O-Acetyl-L-serine + Hydrogen sulfide <=> L-Cysteine + Acetate (R00897, EC 2.5.1.47). Catalysed by cysteine synthase: cysK (EG343_01820).

Reaction sequence 14 (genes listed for only part of it):
Step 1: GTP <=> 2,5-Diamino-6-(5-phospho-D-ribosylamino)pyrimidin-4(3H)-one. GTP + 4 H2O <=> Formate + 2,5-Diamino-6-(5-phospho-D-ribosylamino)pyrimidin-4(3H)-one + 2 Orthophosphate (R00425, EC 3.5.4.25). Catalysed by GTP cyclohydrolase II: ribA (EG343_16955); 3,4-dihydroxy 2-butanone 4-phosphate synthase / GTP cyclohydrolase II: ribB (EG343_09420).
Step 2: 2,5-Diamino-6-(5-phospho-D-ribosylamino)pyrimidin-4(3H)-one <=> 5-Amino-6-(5'-phosphoribosylamino)uracil. 2,5-Diamino-6-(5-phospho-D-ribosylamino)pyrimidin-4(3H)-one + H2O <=> 5-Amino-6-(5'-phosphoribosylamino)uracil + Ammonia (R03459, EC 3.5.4.26). Catalysed by diaminohydroxyphosphoribosylaminopyrimidine deaminase / 5-amino-6-(5-phosphoribosylamino)uracil reductase: ribD (EG343_17940).
Step 3: 5-Amino-6-(5'-phosphoribosylamino)uracil <=> 5-Amino-6-(5'-phospho-D-ribitylamino)uracil. 5-Amino-6-(5'-phospho-D-ribitylamino)uracil + NADP+ <=> 5-Amino-6-(5'-phosphoribosylamino)uracil + NADPH + H+ (R03458, EC 1.1.1.193). Catalysed by diaminohydroxyphosphoribosylaminopyrimidine deaminase / 5-amino-6-(5-phosphoribosylamino)uracil reductase: ribD.
Step 4: 5-Amino-6-(5'-phospho-D-ribitylamino)uracil <=> 5-Amino-6-(1-D-ribitylamino)uracil. Reaction R07280. No gene is listed for this step.
Step 5: New starting compound: D-Ribulose 5-phosphate <=> L-3,4-Dihydroxybutan-2-one 4-phosphate. D-Ribulose 5-phosphate <=> L-3,4-Dihydroxybutan-2-one 4-phosphate + Formate (R07281, EC 4.1.99.12). Catalysed by 3,4-dihydroxy 2-butanone 4-phosphate synthase: ribB (EG343_10610); 3,4-dihydroxy 2-butanone 4-phosphate synthase / GTP cyclohydrolase II: ribB.
Step 6: 5-Amino-6-(1-D-ribitylamino)uracil + L-3,4-Dihydroxybutan-2-one 4-phosphate <=> 6,7-Dimethyl-8-(D-ribityl)lumazine. 5-Amino-6-(1-D-ribitylamino)uracil + L-3,4-Dihydroxybutan-2-one 4-phosphate <=> 6,7-Dimethyl-8-(D-ribityl)lumazine + 2 H2O + Orthophosphate (R04457, EC 2.5.1.78). Catalysed by 6,7-dimethyl-8-ribityllumazine synthase: EG343_14920.
Step 7: 6,7-Dimethyl-8-(D-ribityl)lumazine <=> Riboflavin. 2 6,7-Dimethyl-8-(D-ribityl)lumazine <=> Riboflavin + 5-Amino-6-(1-D-ribitylamino)uracil (R00066, EC 2.5.1.9). Catalysed by riboflavin synthase: EG343_11805.
Step 8: Riboflavin <=> FMN. ATP + Riboflavin <=> ADP + FMN (R00549, EC 2.7.1.26). Catalysed by riboflavin kinase / FMN adenylyltransferase: EG343_02265.
Step 9: FMN <=> FAD. ATP + FMN <=> Diphosphate + FAD (R00161, EC 2.7.7.2). Catalysed by riboflavin kinase / FMN adenylyltransferase: EG343_02265.

Reaction sequence 15 (genes listed for only part of it):
Step 1: Chorismate <=> Isochorismate (R01717, EC 5.4.4.2). Catalysed by isochorismate synthase: EG343_07170.
Step 2: Isochorismate <=> 2-Succinyl-5-enolpyruvyl-6-hydroxy-3-cyclohexene-1-carboxylate. Isochorismate + 2-Oxoglutarate <=> 2-Succinyl-5-enolpyruvyl-6-hydroxy-3-cyclohexene-1-carboxylate + CO2 (R08165, EC 2.2.1.9). Catalysed by 2-succinyl-5-enolpyruvyl-6-hydroxy-3-cyclohexene-1-carboxylate synthase: menD (EG343_13400).
Step 3: 2-Succinyl-5-enolpyruvyl-6-hydroxy-3-cyclohexene-1-carboxylate <=> (1R,6R)-6-Hydroxy-2-succinylcyclohexa-2,4-diene-1-carboxylate. Reaction R08166. No gene is listed for this step.
Step 4: (1R,6R)-6-Hydroxy-2-succinylcyclohexa-2,4-diene-1-carboxylate <=> 2-Succinylbenzoate. 2-Succinylbenzoate + H2O <=> (1R,6R)-6-Hydroxy-2-succinylcyclohexa-2,4-diene-1-carboxylate (R04031, EC 4.2.1.113). Catalysed by o-succinylbenzoate synthase: EG343_07335.
Step 5: 2-Succinylbenzoate <=> 2-Succinylbenzoyl-CoA. ATP + 2-Succinylbenzoate + CoA <=> AMP + Diphosphate + 2-Succinylbenzoyl-CoA (R04030, EC 6.2.1.26). Catalysed by o-succinylbenzoate---CoA ligase: EG343_10185.
Step 6: 2-Succinylbenzoyl-CoA <=> 1,4-Dihydroxy-2-naphthoyl-CoA. 2-Succinylbenzoyl-CoA <=> 1,4-Dihydroxy-2-naphthoyl-CoA + H2O (R07263, EC 4.1.3.36). Catalysed by naphthoate synthase: EG343_02410.
Step 7: 1,4-Dihydroxy-2-naphthoyl-CoA <=> 1,4-Dihydroxy-2-naphthoate. 1,4-Dihydroxy-2-naphthoyl-CoA + H2O <=> 1,4-Dihydroxy-2-naphthoate + CoA (R07262, EC 3.1.2.28). Catalysed by 1,4-dihydroxy-2-naphthoyl-CoA hydrolase: EG343_07165.
Step 8: 1,4-Dihydroxy-2-naphthoate + all-trans-Polyprenyl diphosphate <=> Demethylmenaquinol. all-trans-Polyprenyl diphosphate + 1,4-Dihydroxy-2-naphthoate <=> Demethylmenaquinol + Diphosphate + CO2 (R10757, EC 2.5.1.74). Catalysed by 1,4-dihydroxy-2-naphthoate polyprenyltransferase: menA (EG343_02405).
Step 9: Demethylmenaquinol <=> Menaquinol. Demethylmenaquinol + S-Adenosyl-L-methionine <=> Menaquinol + S-Adenosyl-L-homocysteine (R09736, EC 2.1.1.163). Catalysed by demethylmenaquinone methyltransferase / 2-methoxy-6-polyprenyl-1,4-benzoquinol methylase: ubiE (EG343_23220).

Reaction sequence 16 (genes listed for only part of it):
Step 1: L-Aspartate <=> 4-Phospho-L-aspartate. Reaction R00480 (EG343_07345, EG343_09575, EG343_16765), as in step 1 of reaction sequence 7.
Step 2: 4-Phospho-L-aspartate <=> L-Aspartate 4-semialdehyde. Reaction R02291 (EG343_15605), as in step 2 of reaction sequence 7.
Step 3: L-Aspartate 4-semialdehyde <=> (2S,4S)-4-Hydroxy-2,3,4,5-tetrahydrodipicolinate. L-Aspartate 4-semialdehyde + Pyruvate <=> (2S,4S)-4-Hydroxy-2,3,4,5-tetrahydrodipicolinate + H2O (R10147, EC 4.3.3.7). Catalysed by 4-hydroxy-tetrahydrodipicolinate synthase: EG343_01335, EG343_18500.
Step 4: (2S,4S)-4-Hydroxy-2,3,4,5-tetrahydrodipicolinate <=> 2,3,4,5-Tetrahydrodipicolinate. 2,3,4,5-Tetrahydrodipicolinate + NAD+ + H2O <=> (2S,4S)-4-Hydroxy-2,3,4,5-tetrahydrodipicolinate + NADH + H+ (R04198, EC 1.17.1.8). Catalysed by 4-hydroxy-tetrahydrodipicolinate reductase: EG343_15525, dapB (EG343_19935), EG343_21330. Alternatively: 2,3,4,5-Tetrahydrodipicolinate + NADP+ + H2O <=> (2S,4S)-4-Hydroxy-2,3,4,5-tetrahydrodipicolinate + NADPH + H+ (R04199, EC 1.17.1.8). Catalysed by 4-hydroxy-tetrahydrodipicolinate reductase: EG343_15525, dapB, EG343_21330.
Step 5: 2,3,4,5-Tetrahydrodipicolinate <=> LL-2,6-Diaminoheptanedioate. Reaction R07613. No gene is listed for this step.
Step 6: LL-2,6-Diaminoheptanedioate <=> meso-2,6-Diaminoheptanedioate (R02735, EC 5.1.1.7). Catalysed by diaminopimelate epimerase: EG343_23680.
Step 7: meso-2,6-Diaminoheptanedioate <=> L-Lysine. meso-2,6-Diaminoheptanedioate <=> L-Lysine + CO2 (R00451, EC 4.1.1.20). Catalysed by diaminopimelate decarboxylase: lysA (EG343_13175).

Reaction sequence 17 (genes listed for only part of it):
Step 1: Phosphoenolpyruvate + D-Erythrose 4-phosphate <=> 2-Dehydro-3-deoxy-D-arabino-heptonate 7-phosphate. Reaction R01826. No gene is listed for this step.
Step 2: 2-Dehydro-3-deoxy-D-arabino-heptonate 7-phosphate <=> 3-Dehydroquinate. 2-Dehydro-3-deoxy-D-arabino-heptonate 7-phosphate <=> 3-Dehydroquinate + Orthophosphate (R03083, EC 4.2.3.4). Catalysed by 3-dehydroquinate synthase: aroB (EG343_01235).
Step 3: 3-Dehydroquinate <=> 3-Dehydroshikimate. 3-Dehydroquinate <=> 3-Dehydroshikimate + H2O (R03084, EC 4.2.1.10). Catalysed by 3-dehydroquinate dehydratase II: EG343_16020.
Step 4: 3-Dehydroshikimate <=> Shikimate. Reaction R02413. No gene is listed for this step.
Step 5: Shikimate <=> Shikimate 3-phosphate. ATP + Shikimate <=> ADP + Shikimate 3-phosphate (R02412, EC 2.7.1.71). Catalysed by shikimate kinase: EG343_18615.
Step 6: Shikimate 3-phosphate <=> 5-O-(1-Carboxyvinyl)-3-phosphoshikimate. Phosphoenolpyruvate + Shikimate 3-phosphate <=> Orthophosphate + 5-O-(1-Carboxyvinyl)-3-phosphoshikimate (R03460, EC 2.5.1.19). Catalysed by 3-phosphoshikimate 1-carboxyvinyltransferase: EG343_12120.
Step 7: 5-O-(1-Carboxyvinyl)-3-phosphoshikimate <=> Chorismate. 5-O-(1-Carboxyvinyl)-3-phosphoshikimate <=> Chorismate + Orthophosphate (R01714, EC 4.2.3.5). Catalysed by chorismate synthase: EG343_09630.

Reaction sequence 18 (genes listed for only part of it):
Step 1: Acetyl-CoA <=> Acetoacetyl-CoA. 2 Acetyl-CoA <=> CoA + Acetoacetyl-CoA (R00238, EC 2.3.1.16, 2.3.1.9). Catalysed by acetyl-CoA C-acetyltransferase: EG343_00305, EG343_02540, EG343_15305; acetyl-CoA acyltransferase: EG343_00535.
Step 2: Acetoacetyl-CoA + Acetyl-CoA <=> (S)-3-Hydroxy-3-methylglutaryl-CoA. (S)-3-Hydroxy-3-methylglutaryl-CoA + CoA <=> Acetyl-CoA + H2O + Acetoacetyl-CoA (R01978, EC 2.3.3.10). Catalysed by hydroxymethylglutaryl-CoA synthase: EG343_07595.
Step 3: (S)-3-Hydroxy-3-methylglutaryl-CoA <=> (R)-Mevalonate. Reaction R02082. No gene is listed for this step.
Step 4: (R)-Mevalonate <=> (R)-5-Phosphomevalonate. ATP + (R)-Mevalonate <=> ADP + (R)-5-Phosphomevalonate (R02245, EC 2.7.1.36). Catalysed by mevalonate kinase: EG343_02530.
Step 5: (R)-5-Phosphomevalonate <=> (R)-5-Diphosphomevalonate. Reaction R03245. No gene is listed for this step.
Step 6: (R)-5-Diphosphomevalonate <=> Isopentenyl diphosphate. ATP + (R)-5-Diphosphomevalonate <=> ADP + Orthophosphate + Isopentenyl diphosphate + CO2 (R01121, EC 4.1.1.33). Catalysed by diphosphomevalonate decarboxylase: EG343_07045.
Step 7: Isopentenyl diphosphate <=> Dimethylallyl diphosphate (R01123, EC 5.3.3.2). Catalysed by isopentenyl-diphosphate Delta-isomerase: EG343_23310.

Reaction sequence 19 (genes listed for only part of it):
Step 1: Ammonia <=> L-Glutamine. ATP + L-Glutamate + Ammonia <=> ADP + Orthophosphate + L-Glutamine (R00253, EC 6.3.1.2). Catalysed by glutamine synthetase: EG343_15090.
Step 2: L-Glutamine <=> Carbamoyl phosphate. 2 ATP + L-Glutamine + HCO3- + H2O <=> 2 ADP + Orthophosphate + L-Glutamate + Carbamoyl phosphate (R00575, EC 6.3.5.5). Catalysed by carbamoyl-phosphate synthase large subunit: EG343_23885; carbamoyl-phosphate synthase small subunit: EG343_23875.
Step 3: Carbamoyl phosphate <=> L-Citrulline. Reaction R01398. No gene is listed for this step.
Step 4: L-Citrulline <=> N-(L-Arginino)succinate. ATP + L-Citrulline + L-Aspartate <=> AMP + Diphosphate + N-(L-Arginino)succinate (R01954, EC 6.3.4.5). Catalysed by argininosuccinate synthase: EG343_23830.
Step 5: N-(L-Arginino)succinate <=> L-Arginine. N-(L-Arginino)succinate <=> Fumarate + L-Arginine (R01086, EC 4.3.2.1). Catalysed by argininosuccinate lyase: argH (EG343_23860).
Step 6: L-Arginine <=> CO2 + Ammonia. Reaction R13308. No gene is listed for this step.

Reaction sequence 20:
Step 1: Chorismate <=> Prephenate (R01715, EC 5.4.99.5). Catalysed by chorismate mutase: EG343_25305.
Step 2: Prephenate <=> Phenylpyruvate. Prephenate <=> Phenylpyruvate + H2O + CO2 (R01373, EC 4.2.1.51). Catalysed by prephenate dehydratase: pheA (EG343_23365).
Step 3: Phenylpyruvate <=> L-Phenylalanine. L-Phenylalanine + 2-Oxoglutarate <=> Phenylpyruvate + L-Glutamate (R00694, EC 2.6.1.1, 2.6.1.9). Catalysed by aspartate aminotransferase: EG343_02315, EG343_09295, EG343_25480; histidinol-phosphate aminotransferase: hisC.

Reaction sequence 21 (genes listed for only part of it):
Step 1: D-Glucose 1-phosphate <=> ADP-glucose. ATP + D-Glucose 1-phosphate <=> Diphosphate + ADP-glucose (R00948, EC 2.7.7.27). Catalysed by glucose-1-phosphate adenylyltransferase: EG343_02810.
Step 2: ADP-glucose <=> Amylose. ADP-glucose + Amylose <=> ADP + Amylose (R02421, EC 2.4.1.21). Catalysed by starch synthase: EG343_02815, EG343_18640.
Step 3: Amylose <=> Starch (R02110, EC 2.4.1.18). Catalysed by 1,4-alpha-glucan branching enzyme: glgB (EG343_02820).
Step 4: Starch <=> Maltodextrin. Reaction R11261. No gene is listed for this step.
Step 5: Maltodextrin <=> 1-alpha-D-[(1->4)-alpha-D-Glucosyl](n-1)-alpha-D-glucopyranoside. Reaction R01824. No gene is listed for this step.
Step 6: 1-alpha-D-[(1->4)-alpha-D-Glucosyl](n-1)-alpha-D-glucopyranoside <=> alpha,alpha-Trehalose. Reaction R11256. No gene is listed for this step.

Reaction sequence 22 (genes listed for only part of it):
Step 1: Lycopene <=> gamma-Carotene. Reaction R05341. No gene is listed for this step.
Step 2: gamma-Carotene <=> beta-Carotene. Reaction R03824. No gene is listed for this step.
Step 3: beta-Carotene <=> beta-Cryptoxanthin. beta-Carotene + 2 Reduced ferredoxin + H+ + Oxygen <=> beta-Cryptoxanthin + 2 Oxidized ferredoxin + H2O (R07558, EC 1.14.15.24). Catalysed by beta-carotene 3-hydroxylase: EG343_20550.
Step 4: beta-Cryptoxanthin <=> Zeaxanthin. beta-Cryptoxanthin + 2 Reduced ferredoxin + H+ + Oxygen <=> Zeaxanthin + 2 Oxidized ferredoxin + H2O (R07559, EC 1.14.15.24). Catalysed by beta-carotene 3-hydroxylase: EG343_20550.

Further reactions:
- 3-Oxo-OPC8-CoA <=> OPC6-CoA. OPC6-CoA + Acetyl-CoA <=> CoA + 3-Oxo-OPC8-CoA (R07891, EC 2.3.1.16). Catalysed by acetyl-CoA acyltransferase: EG343_00535.
- 3-Oxo-OPC6-CoA <=> OPC4-CoA. OPC4-CoA + Acetyl-CoA <=> CoA + 3-Oxo-OPC6-CoA (R07895, EC 2.3.1.16). Catalysed by acetyl-CoA acyltransferase: EG343_00535.
- 3-Oxo-OPC4-CoA <=> (+)-7-Isojasmonic acid CoA. (+)-7-Isojasmonic acid CoA + Acetyl-CoA <=> CoA + 3-Oxo-OPC4-CoA (R07899, EC 2.3.1.16). Catalysed by acetyl-CoA acyltransferase: EG343_00535.
- (S)-3-Hydroxy-3-methylglutaryl-CoA <=> (R)-Mevalonate. (R)-Mevalonate + CoA + 2 NAD+ <=> (S)-3-Hydroxy-3-methylglutaryl-CoA + 2 NADH + 2 H+ (R02081, EC 1.1.1.88). Catalysed by hydroxymethylglutaryl-CoA reductase: EG343_10040.
- 2-Phosphoglycolate <=> Glycolate. 2-Phosphoglycolate + H2O <=> Glycolate + Orthophosphate (R01334, EC 3.1.3.18). Catalysed by phosphoglycolate phosphatase: EG343_03495.
- Hydrogen peroxide <=> Oxygen. 2 Hydrogen peroxide <=> Oxygen + 2 H2O (R00009, EC 1.11.1.6). Catalysed by catalase: EG343_12585.
- Glycine <=> L-Serine. 5,10-Methylenetetrahydrofolate + Glycine + H2O <=> Tetrahydrofolate + L-Serine (R00945, EC 2.1.2.1). Catalysed by glycine hydroxymethyltransferase: EG343_08555.
- Hydroxypyruvate <=> D-Glycerate. D-Glycerate + NAD+ <=> Hydroxypyruvate + NADH + H+ (R01388, EC 1.1.1.26). Catalysed by glyoxylate reductase: EG343_04595.
- Glycine <=> Ammonia. Glycine + Tetrahydrofolate + NAD+ <=> 5,10-Methylenetetrahydrofolate + Ammonia + CO2 + NADH + H+ (R01221, EC 1.4.1.27). Catalysed by glycine cleavage system P protein (glycine dehydrogenase): gcvP (EG343_04330); dihydrolipoyl dehydrogenase: lpdA (EG343_03095), lpdA (EG343_05525), lpdA (EG343_05985), lpdA (EG343_23615); glycine cleavage system T protein (aminomethyltransferase): gcvT (EG343_20980), gcvT (EG343_23300); glycine cleavage system H protein: gcvH (EG343_17445), gcvH (EG343_20630), gcvH (EG343_20975).
- 2-Methoxy-6-all-trans-polyprenyl-1,4-benzoquinol <=> 5-Methoxy-2-methyl-3-(all-trans-polyprenyl)benzene-1,4-diol. S-Adenosyl-L-methionine + 2-Methoxy-6-all-trans-polyprenyl-1,4-benzoquinol <=> S-Adenosyl-L-homocysteine + 5-Methoxy-2-methyl-3-(all-trans-polyprenyl)benzene-1,4-diol (R09737, EC 2.1.1.201). Catalysed by demethylmenaquinone methyltransferase / 2-methoxy-6-polyprenyl-1,4-benzoquinol methylase: ubiE.
- D-Mannose 6-phosphate <=> D-Mannose 1-phosphate (R01818, EC 5.4.2.8). Catalysed by phosphomannomutase: glmM (EG343_13835).
- D-Mannose 1-phosphate <=> GDP-mannose. GTP + D-Mannose 1-phosphate <=> Diphosphate + GDP-mannose (R00885, EC 2.7.7.13). Catalysed by mannose-1-phosphate guanylyltransferase: EG343_08525, EG343_14275.

This pathway is Biosynthesis of secondary metabolites - Chryseobacterium nakagawai.
KEGG pathway cnk01110
Class: Pathway map
